A KEGG organism pathway
Organism: Listeria monocytogenes SLCC2479 (serotype 3c) (Prokaryotes > Bacteria > Bacilli > Listeria)
Projected from a reference pathway through KEGG orthologs, so not all of it need apply to this organism.

## Reactions
- L-Selenocysteine => L-Alanine + Hydrogen selenide. L-Selenocysteine + Reduced acceptor <=> Hydrogen selenide + L-Alanine + Acceptor (R03599, EC 4.4.1.16). Catalysed by cysteine desulfurase / selenocysteine lyase: sufS (LMOSLCC2479_2475).
- L-Selenocysteine => L-Selenocystathionine. O-Phosphorylhomoserine + L-Selenocysteine <=> L-Selenocystathionine + Orthophosphate (R04944, EC 2.5.1.48). Catalysed by cystathionine gamma-synthase: metC-2 (LMOSLCC2479_1743).
- L-Selenocystathionine => Selenohomocysteine. L-Selenocystathionine + H2O <=> Selenohomocysteine + Ammonia + Pyruvate (R04941, EC 4.4.1.13). Catalysed by cysteine-S-conjugate beta-lyase: metC-1 (LMOSLCC2479_1742); cysteine-S-conjugate beta-lyase: LMOSLCC2479_2431.
- Selenohomocysteine => L-Selenomethionine. Selenohomocysteine + 5-Methyltetrahydropteroyltri-L-glutamate <=> L-Selenomethionine + Tetrahydropteroyltri-L-glutamate (R09365, EC 2.1.1.13, 2.1.1.14). Catalysed by 5-methyltetrahydropteroyltriglutamate--homocysteine methyltransferase: metE (LMOSLCC2479_1744); methionine synthase / methylenetetrahydrofolate reductase (NADH): LMOSLCC2479_1741.
- L-Selenomethionine => Selenomethionyl-tRNA(Met). ATP + L-Selenomethionine + tRNA(Met) <=> AMP + Diphosphate + Selenomethionyl-tRNA(Met) (R04773, EC 6.1.1.10). Catalysed by methionyl-tRNA synthetase: metS (LMOSLCC2479_0176).
- L-Selenocysteine => L-Selenocystathionine. O-Succinyl-L-homoserine + L-Selenocysteine <=> L-Selenocystathionine + Succinate (R04946, EC 2.5.1.48). Catalysed by cystathionine gamma-synthase: metC-2.
- Selenite => Hydrogen selenide. Hydrogen selenide + 3 NADP+ + 3 H2O <=> Selenite + 3 NADPH + 5 H+ (R03596, EC 1.8.1.9). Catalysed by thioredoxin reductase (NADPH): trxB (LMOSLCC2479_2539).
- Methylselenic acid => Methaneselenol. 2 NADPH + 2 H+ + Methylselenic acid <=> 2 NADP+ + 2 H2O + Methaneselenol (R09372, EC 1.8.1.9). Catalysed by thioredoxin reductase (NADPH): trxB.

This pathway is Selenocompound metabolism - Listeria monocytogenes SLCC2479 (serotype 3c).
KEGG pathway lmoy00450
Class: Metabolism > Metabolism of other amino acids
